One subsystem of The Consensus Genome-Scale Metabolic Model of Yeast (hongzhonglu/digital_cell_course), a genome-scale metabolic model of Saccharomyces cerevisiae S288C: 4 reactions and 7 genes.

- H+ + NADH + phenylacetaldehyde -> 2-phenylethanol + NAD in the cytoplasm. aldehyde dehydrogenase (2-phenylethanol, NAD) (EC 1.1.1.-, 1.1.1.1, 1.1.1.284), encoded by ADH5 or SFA1 or ADH1. PMID 12702265.
- H+ + NADH + phenylacetaldehyde -> 2-phenylethanol + NAD in the mitochondrion. aldehyde dehydrogenase (2-phenylethanol, NAD) (EC 1.1.1.1), encoded by ADH4 or ADH3. PMID 12499363.
- H+ + NADPH + phenylacetaldehyde -> 2-phenylethanol + NADP(+) in the cytoplasm. aldehyde dehydrogenase (2-phenylethanol, NADP) (EC 1.1.1.2), encoded by ADH7 or ADH6. PMID 11742541, 12423374.
- H+ + phenylacetic acid -> 4-hydroxyphenyl acetate in the cytoplasm. R06790, no gene assigned. metabolites observed in metabolomics data (PR #156) | MetaNetX ID curated (PR #220)

Subsystem: Phenylalanine metabolism